D-xylose degradation IV in Acutalibacter muris
Subsystem of KB18 (AGStecher/OMM12-Resource), a genome-scale metabolic model of Acutalibacter muris. It holds 3 reactions and 4 genes.

reaction | equation | compartment | EC | gene rule | PMID
Glycolate:NAD+ oxidoreductase | NAD + Glycolate → H+ + Glyoxalate + NADH | cytosol | 1.1.1.29 | QQR29921_1 | -
D-Glycerate:NAD+ 2-oxidoreductase | NAD + Glycerate ⇌ H+ + NADH + Hydroxypyruvate | cytosol | 1.1.1.29 | QQR29900_1 or QQR29921_1 | -
D-Xylonate hydro-lyase | D-Xylonate → H2O + 2-Dehydro-3-deoxy-D-xylonate | cytosol | 4.2.1.82 | QQR29280_1 or QQR32084_1 | -